Histidine metabolism in Malacoplasma penetrans HF-2
Subsystem of KBase model GCF_000011225.1, a genome-scale metabolic model of Malacoplasma penetrans HF-2. It holds 5 reactions and 2 genes.
The model file names no subsystems; reactions are grouped by the subsystem or pathway that their identifiers have in BiGG, VMH, KEGG or MetaCyc, so a group may be only a fragment of its pathway.

reaction | equation | compartment | EC | gene rule | PMID
Imidazole acetaldehyde:NAD+ oxidoreductase | H2O + NAD + Imidazole acetaldehyde -> NADH + 2 H+ + 4-Imidazoleacetate | cytosol | 1.2.1.3 | MYPE_RS02165 and MYPE_RS02070 | -
4,5-Dihydro-4-oxo-5-imidazolepropanoate hydro-lyase | H+ + 4-Imidazolone-5-propanoate -> H2O + Urocanate | cytosol | 4.2.1.49 | - | -
L-histidine ammonia-lyase (urocanate-forming) | NH3 + Urocanate -> L-Histidine | cytosol | 4.3.1.3 | - | -
N-carbamyl-L-glutamate amidohydrolase | CO2 + NH3 + L-Glutamate -> H2O + 2 H+ + N-Carbamyl-L-glutamate | cytosol | 3.5.1.87 | - | -
rxn03329 | H+ + N-Carbamyl-L-glutamate -> H2O + Hydantoin-propionate | cytosol | - | - | -

Genes: MYPE_RS02165, MYPE_RS02070